Starch and sucrose metabolism in Saccharomyces cerevisiae S288C
Subsystem of AL1 (cdanielmachado/yeast_36_strains), a genome-scale metabolic model of Saccharomyces cerevisiae S288C. It holds 3 reactions and 10 genes.
The model file names no subsystems; reactions are grouped by the subsystem or pathway that their identifiers have in BiGG, VMH, KEGG or MetaCyc, so a group may be only a fragment of its pathway.

- 1 3 beta D Glucan + H2O => D-Glucose in the cytosol. Endo 1 3 beta glucan glucohydrase, encoded by BGL2.
- 1 3 beta D Glucan + H2O => D-Glucose in the extracellular space. Exo 1 3 beta glucan glucohydrase, encoded by EXG2 or SPR1 or EXG1.
- H2O + Maltose => 2 D-Glucose in the cytosol. Alpha glucosidase (EC 3.2.1.20), encoded by IMA3 or IMA4 or MAL32 or MAL12 or IMA1 or IMA5.